One subsystem of KBase model GCF_000174395.2, a genome-scale metabolic model of Enterococcus faecium DO: 7 reactions and 4 genes.
The model file names no subsystems; reactions are grouped by the subsystem or pathway that their identifiers have in BiGG, VMH, KEGG or MetaCyc, so a group may be only a fragment of its pathway.

reaction | equation | compartment | EC | gene rule | PMID
Undecaprenyl-diphosphate phosphohydrolase | H2O + Bactoprenyl diphosphate => Phosphate + 2 H+ + Undecaprenylphosphate | cytosol | 3.6.1.27 | HMPREF0351_11253 | -
UDPMurAc(oyl-L-Ala-D-gamma-Glu-L-Lys-D-Ala-D-Ala):undecaprenyl-phosphate phospho-N-acetylmuramoyl-pentapeptide-transferase | Undecaprenylphosphate + UDPMurAc(oyl-L-Ala-D-gamma-Glu-L-Lys-D-Ala-D-Ala) <=> UMP + MurAc(oyl-L-Ala-D-gamma-Glu-L-Lys-D-Ala-D-Ala)-diphospho- undecaprenol | cytosol | 2.7.8.13 | HMPREF0351_10792 | -
UDP-N-acetylmuramoyl-L-alanyl-gamma-D-glutamyl-meso-2,6-diaminopimeloyl-D-alanyl-D-alanine:undecaprenyl-phosphate phospho-N-acetylmuramoyl-pentapeptide-transferase | Undecaprenylphosphate + UDP-N-acetylmuramoyl-L-alanyl-D-glutamyl-6-carboxy-L-lysyl-D-alanyl- D-alanine <=> UMP + Undecaprenyl-diphospho-N-acetylmuramoyl-L-alanyl-D-glutamyl-meso-2-6-diaminopimeloyl-D-alanyl-D-alanine | cytosol | 2.7.8.13 | HMPREF0351_10792 | -
UDP-N-acetyl-D-glucosamine:undecaprenyl-diphospho-N-acetylmuramoyl-L-alanyl-gamma-D-glutamyl-meso-2,6-diaminopimeloyl-D-alanyl-D-alanine 4-beta-N-acetylglucosaminlytransferase | UDP-N-acetylglucosamine + Undecaprenyl-diphospho-N-acetylmuramoyl-L-alanyl-D-glutamyl-meso-2-6-diaminopimeloyl-D-alanyl-D-alanine <=> UDP + Undecaprenyl-diphospho-N-acetylmuramoyl--N-acetylglucosamine-L-ala-D-glu-meso-2-6-diaminopimeloyl-D-ala-D-ala | cytosol | 2.4.1.227 | HMPREF0351_10794 | -
Undecaprenyl-diphospho-N-acetylmuramoyl-(N-acetylglucosamine)- | ATP + NH3 + Undecaprenyl-diphospho-N-acetylmuramoyl--N-acetylglucosamine-L-ala-D-glu-meso-2-6-diaminopimeloyl-D-ala-D-ala => ADP + Phosphate + H+ + Undecaprenyl-diphospho-N-acetylmuramoyl-(N-acetylglucosamine)-L-alanyl-D-glutaminyl-meso-2,6-diaminopimeloyl-D-alanyl-D-alanine | cytosol | 6.3.1.2 | HMPREF0351_10718 | -
UDP-N-acetyl-D-glucosamine:N-acetyl-alpha-D-muramyl(oyl-L-Ala-gamma-D-Glu-L-Lys-D-Ala-D-Ala)-diphosphoundecaprenol 4-beta-N-acetylglucosaminlytransferase | UDP-N-acetylglucosamine + MurAc(oyl-L-Ala-D-gamma-Glu-L-Lys-D-Ala-D-Ala)-diphospho- undecaprenol <=> UDP + Undecaprenyl-diphospho-N-acetylmuramoyl-(N-acetylglucosamine)-L-alanyl-gamma-D-glutamyl-L-lysyl-D-alanyl-D-alanine | cytosol | 2.4.1.227 | HMPREF0351_10794 | -
Undecaprenyl-diphospho-N-acetylmuramoyl-(N-acetylglucosamine)-L-alanyl-gamma-D-glutamyl-L-lysyl-D-alanyl-D-alanine:ammonia ligase (ADP-forming) | ATP + NH3 + Undecaprenyl-diphospho-N-acetylmuramoyl-(N-acetylglucosamine)-L-alanyl-gamma-D-glutamyl-L-lysyl-D-alanyl-D-alanine => ADP + Phosphate + H+ + Undecaprenyl-diphospho-N-acetylmuramoyl-(N-acetylglucosamine)-L-alanyl-D-isoglutaminyl-L-lysyl-D-alanyl-D-alanine | cytosol | 6.3.5.- | HMPREF0351_10718 | -

Subsystem: Peptidoglycan biosynthesis